Transport, Endoplasmic Reticular in Saccharomyces cerevisiae S288C
Subsystem of Results_151012_glucose_0.25_iMM904_NADcorrected_1127_FTHFLm_g_m_n_c (tlawrence3/Tasmanian-Devil), a genome-scale metabolic model of Saccharomyces cerevisiae S288C. It holds 6 reactions.
The model file names no subsystems; reactions are grouped by the subsystem or pathway that their identifiers have in BiGG, VMH, KEGG or MetaCyc, so a group may be only a fragment of its pathway.

reaction | equation | compartment | EC | gene rule | PMID
R_DOLPt2er: Dolichol phosphate endoplasmic reticular transport via proton symport | Dolichol_phosphate [cytosol] <=> Dolichol_phosphate [endoplasmic reticulum] | several | - | - | -
R_ERGSTter: Ergosterol endoplasmic reticular transport | Ergosterol [endoplasmic reticulum] <=> Ergosterol [cytosol] | several | - | - | -
R_ERGTETROLter: Ergosta 5 6 22 24  28  tetraen 3beta ol endoplamic reticular transport | Ergosta 5 7 22 24 28 tetraen 3beta ol [cytosol] <=> Ergosta 5 7 22 24 28 tetraen 3beta ol [endoplasmic reticulum] | several | - | - | -
R_MANNANter: Mannan endoplasmic reticulum transport via diffusion | Mannan [cytosol] <=> Mannan [endoplasmic reticulum] | several | - | - | -
R_SQ23EPXter: Squalene 2 3 epoxide endoplamic reticular transport | S Squalene 2 3 epoxide [endoplasmic reticulum] <=> S Squalene 2 3 epoxide [cytosol] | several | - | - | -
R_SQLter: Squalene endoplamic reticular transport | Squalene [cytosol] <=> Squalene [endoplasmic reticulum] | several | - | - | -